AraGEM2010_day_night_copy (LucianaMartins26/DielModels): Reactions with no subsystem (part 12 of 17)
Organism: Arabidopsis thaliana
2916 reactions and 1378 genes.

1750. L-aspartate oxidase family
   L-Aspartate_c Night + Oxygen_c Night => H2O2 Night + Iminoaspartate Night  (cytosol Night)

1751. copper amine oxidase, putative
   Putrescine Night + H2O_c Night + Oxygen_c Night <=> 4-Aminobutanal Night + H2O2 Night + NH3_c Night  (cytosol Night)

1752. dihydroorotate dehydrogenase precursor (dihydroorotate oxidase) (sp|P32746)
   (S)-Dihydroorotate Night + Oxygen_c Night <=> Orotate Night + H2O2 Night  (cytosol Night)

1753. CTP synthase, putative / UTP--ammonia ligase, putative
   ATP_c Night + NH3_c Night + UTP_c Night => ADP_c Night + CTP_c Night + Orthophosphate_c Night  (cytosol Night)

1754. phosphatidate cytidylyltransferase / CDP-diglyceride synthetase (CDS1)
   CTP_c Night + Phosphatidate Night => CDP-diacylglycerol Night + Pyrophosphate_c Night  (cytosol Night)

1755. phosphatidylglycerolphosphate synthase (PGS1)
   CDP-diacylglycerol Night + sn-Glycerol 3-phosphate Night => Phosphatidylglycerophosphate Night + CMP Night  (cytosol Night)

1756. acid phosphatase survival protein SurE, putative
   CMP Night + H2O_c Night => Cytidine Night + Orthophosphate_c Night  (cytosol Night)

1757. cytidine deaminase (CDD) / cytidine aminohydrolase
   Cytidine Night + H2O_c Night => NH3_c Night + Uridine Night  (cytosol Night)

1758. phenylalanine ammonia-lyase 1 (PAL1)
   L-Phenylalanine Night <=> trans-Cinnamate Night + NH3_c Night  (cytosol Night)

1759. anthranilate synthase beta subunit, putative
   Chorismate Night + NH3_c Night => Anthranilate Night + H2O_c Night + Pyruvate_c Night  (cytosol Night)

1760. gamma-glutamyltranspeptidase family protein
   Glutathione Night + H2O_c Night => Cys-Gly Night + L-Glutamate_c Night  (cytosol Night)

1761. peptidase M1 family protein
   Cys-Gly Night + H2O_c Night => Glycine_c Night + L-Cysteine Night  (cytosol Night)

1762. alanine--glyoxylate aminotransferase, putative / beta-alanine-pyruvate aminotransferase, putative / AGT, putative
   Glyoxylate Night + L-Alanine_c Night <=> Glycine_c Night + Pyruvate_c Night  (cytosol Night)

1763. glutathione synthetase (GSH2)
   gamma-L-Glutamyl-L-cysteine Night + ATP_c Night + Glycine_c Night => ADP_c Night + Glutathione Night + Orthophosphate_c Night  (cytosol Night)

1764. gamma-glutamyltranspeptidase family protein
   L-Amino acid Night + Glutathione Night => (5-L-Glutamyl)-L-amino acid Night + Cys-Gly Night  (cytosol Night)

1765. lactoylglutathione lyase, putative / glyoxalase I, putative
   (R)-S-Lactoylglutathione Night <=> Glutathione Night + Methylglyoxal Night  (cytosol Night)

1766. glutathione S-transferase, putative
   RX Night + Glutathione Night => HX Night + R-S-Glutathione Night  (cytosol Night)

1767. gamma-glutamyltranspeptidase family protein
   H2O_c Night + R-S-Glutathione Night => R-S-Alanylglycine Night + L-Glutamate_c Night  (cytosol Night)

1768. glucosamine--fructose-6-phosphate aminotransferase [isomerizing], putative / hexosephosphate aminotransferase, putative / glucosamine-6-phosphate synthase, putative / D-fructose-6-phosphate amidotransferase, putative / GLCN6P synthase, putative
   D-Fructose 6-phosphate Night + L-Glutamine_c Night <=> D-Glucosamine 6-phosphate Night + L-Glutamate_c Night  (cytosol Night)

1769. GCN5-related N-acetyltransferase (GNAT) family
   Acetyl-CoA Night + D-Glucosamine 6-phosphate Night <=> N-Acetyl-D-glucosamine 6-phosphate Night + CoA_c Night  (cytosol Night)

1770. acetyl-CoA C-acyltransferase, putative / 3-ketoacyl-CoA thiolase, putative
   3-Oxoadipyl-CoA Night + CoA_c Night => Succinyl-CoA Night + Acetyl-CoA Night  (cytosol Night)

1771. 3-oxoacyl-[acyl-carrier-protein] synthase III, chloroplast / beta-ketoacyl-ACP synthase III / 3-ketoacyl-acyl carrier protein synthase III (KAS III)
   Acetyl-CoA Night <=> Acetyl-[acyl-carrier protein] Night + CoA_c Night  (cytosol Night)

1772. 3-oxoacyl-[acyl-carrier-protein] synthase III, chloroplast / beta-ketoacyl-ACP synthase III / 3-ketoacyl-acyl carrier protein synthase III (KAS III)
   Acetyl-[acyl-carrier protein] Night + Malonyl-[acyl-carrier protein] Night => Acetoacetyl-[acp] Night + CO2_c Night  (cytosol Night)

1773. 3-oxoacyl-[acyl-carrier protein] reductase, chloroplast / 3-ketoacyl-acyl carrier protein reductase
   (3R)-3-Hydroxybutanoyl-[acyl-carrier protein] Night + NADP+ Night <=> Acetoacetyl-[acp] Night + NADPH Night  (cytosol Night)

1774. 3-hydroxy-3-methylglutaryl-CoA reductase 1 / HMG-CoA reductase 1 (HMG1)
   2 H+_c Night + 2 NADPH Night + (S)-3-Hydroxy-3-methylglutaryl-CoA Night => (R)-Mevalonate Night + CoA_c Night + 2 NADP+ Night  (cytosol Night)

1775. acetyl-CoA C-acyltransferase, putative / 3-ketoacyl-CoA thiolase, putative
   2-Methylacetoacetyl-CoA Night + CoA_c Night => Acetyl-CoA Night + Propanoyl-CoA Night  (cytosol Night)

1776. acyl-CoA dehydrogenase-related
   Electron-transferring flavoprotein Night + Propanoyl-CoA Night <=> Reduced electron-transferring flavoprotein Night + Propenoyl-CoA Night  (cytosol Night)

1777. enoyl-CoA hydratase/isomerase family protein
   3-Hydroxypropionyl-CoA Night <=> H2O_c Night + Propenoyl-CoA Night  (cytosol Night)

1778. sulfite oxidase
   Sulfite Night + H2O_c Night + Oxygen_c Night => H2O2 Night + Sulfate_c Night  (cytosol Night)

1779. sulfate adenylyltransferase 3 / ATP-sulfurylase 3 (APS3)
   ATP_c Night + Sulfate_c Night => Adenylyl sulfate Night + Pyrophosphate_c Night  (cytosol Night)

1780. UDP-N-acetylglucosamine pyrophosphorylase-related
   N-Acetyl-alpha-D-glucosamine 1-phosphate Night + UTP_c Night <=> Pyrophosphate_c Night + UDP-N-acetyl-D-glucosamine Night  (cytosol Night)

1781. nicotinate phosphoribosyltransferase family protein , NAPRTase family protein
   Nicotinate D-ribonucleotide Night + Pyrophosphate_c Night <=> Nicotinate Night + 5-Phospho-alpha-D-ribose 1-diphosphate Night  (cytosol Night)

1782. 1-(5-Phospho-D-ribosyl)-ATP:pyrophosphate phosphoribosyl-transferase
   5-Phospho-alpha-D-ribose 1-diphosphate Night + ATP_c Night => Phosphoribosyl-ATP Night + Pyrophosphate_c Night  (cytosol Night)

1783. histidine biosynthesis bifunctional protein (HISIE)
   Phosphoribosyl-ATP Night + H2O_c Night => Phosphoribosyl-AMP Night + Pyrophosphate_c Night  (cytosol Night)

1784. histidine biosynthesis bifunctional protein (HISIE)
   H2O_c Night + Phosphoribosyl-AMP Night => 5-(5-Phospho-D-ribosylaminoformimino)-1-(5-phosphoribosyl)-imidazole-4-carboxamide Night  (cytosol Night)

1785. N'-5'-phosphoribosyl-formimino-5-aminoimidazole-4- carboxamide ribonucleotide isomerase
   5-(5-Phospho-D-ribosylaminoformimino)-1-(5-phosphoribosyl)-imidazole-4-carboxamide Night => N-(5'-Phospho-D-1'-ribulosylformimino)-5-amino-1-(5''-phospho-D-ribosyl)-4-imidazolecarboxamide Night  (cytosol Night)

1786. imidazole glycerol phosphate synthase hisHF, chloroplast / IGP synthase / ImGPP synthase / IGPS
   N-(5'-Phospho-D-1'-ribulosylformimino)-5-amino-1-(5''-phospho-D-ribosyl)-4-imidazolecarboxamide Night + L-Glutamine_c Night => 1-(5'-Phosphoribosyl)-5-amino-4-imidazolecarboxamide Night + D-erythro-1-(Imidazol-4-yl)glycerol 3-phosphate Night + L-Glutamate_c Night  (cytosol Night)

1787. imidazoleglycerol-phosphate dehydratase, putative
   D-erythro-1-(Imidazol-4-yl)glycerol 3-phosphate Night => 3-(Imidazol-4-yl)-2-oxopropyl phosphate Night + H2O_c Night  (cytosol Night)

1788. histidinol-phosphate aminotransferase, putative
   L-Histidinol phosphate Night + 2-Oxoglutarate_c Night <=> 3-(Imidazol-4-yl)-2-oxopropyl phosphate Night + L-Glutamate_c Night  (cytosol Night)

1789. glutamate-cysteine ligase / gamma-glutamylcysteine synthetase (GSH1)
   ATP_c Night + L-Cysteine Night + L-Glutamate_c Night => ADP_c Night + Orthophosphate_c Night + gamma-L-Glutamyl-L-cysteine Night  (cytosol Night)

1790. acid phosphatase survival protein SurE, putative
   H2O_c Night + dAMP Night <=> Deoxyadenosine Night + Orthophosphate_c Night  (cytosol Night)

1791. adenosine/AMP deaminase family protein
   Deoxyadenosine Night + H2O_c Night <=> Deoxyinosine Night + NH3_c Night  (cytosol Night)

1792. purine-nucleoside phosphorylase
   Deoxyinosine Night + Orthophosphate_c Night => 2-Deoxy-D-ribose 1-phosphate Night + Hypoxanthine Night  (cytosol Night)

1793. cystathionine gamma-synthase, chloroplast / O-succinylhomoserine (Thiol)-lyase (CGS)
   O-Succinyl-L-homoserine Night + H2O_c Night <=> 2-Oxobutanoate Night + NH3_c Night + Succinate_c Night  (cytosol Night)

1794. acetolactate synthase, chloroplast / acetohydroxy-acid synthase (ALS)
   2-Oxobutanoate Night + 2-(alpha-Hydroxyethyl)thiamine diphosphate Night => (S)-2-Aceto-2-hydroxybutanoate Night + Thiamin diphosphate_c Night  (cytosol Night)

1795. pyruvate dehydrogenase E1 component alpha subunit, chloroplast
   Pyruvate_c Night + Thiamin diphosphate_c Night => 2-(alpha-Hydroxyethyl)thiamine diphosphate Night + CO2_c Night  (cytosol Night)

1796. pyruvate decarboxylase, putative
   2-(alpha-Hydroxyethyl)thiamine diphosphate Night => Acetaldehyde Night + Thiamin diphosphate_c Night  (cytosol Night)

1797. apyrase (APY1)
   H2O_c Night + Thiamin diphosphate_c Night => Thiamin monophosphate Night + Orthophosphate_c Night  (cytosol Night)

1798. acid phosphatase survival protein SurE, putative
   Nicotinate D-ribonucleotide Night + H2O_c Night <=> Nicotinate D-ribonucleoside Night + Orthophosphate_c Night  (cytosol Night)

1799. protein kinase (ADK1)
   ATP_c Night + Nicotinate D-ribonucleoside Night => ADP_c Night + Nicotinate D-ribonucleotide Night  (cytosol Night)

1800. semialdehyde dehydrogenase family protein
   NADP+ Night + N-Acetyl-L-glutamate 5-semialdehyde Night + Orthophosphate_c Night <=> H+_c Night + NADPH Night + N-Acetyl-L-glutamate 5-phosphate Night  (cytosol Night)

1801. alcohol dehydrogenase, putative
   Glycerol Night + NAD+ Night <=> D-Glyceraldehyde Night + H+_c Night + NADH Night  (cytosol Night)

1802. aldehyde dehydrogenase, mitochondrial (ALDH3)
   D-Glyceraldehyde Night + H2O_c Night + NAD+ Night => D-Glycerate_c Night + H+_c Night + NADH Night  (cytosol Night) Closed in the default model.

1803. inosine-5'-monophosphate dehydrogenase, putative
   H2O_c Night + IMP Night + NAD+ Night <=> Xanthosine 5'-phosphate Night + H+_c Night + NADH Night  (cytosol Night)

1804. 7-dehydrocholesterol reductase / 7-DHC reductase / sterol delta-7-reductase (ST7R) / dwarf5 protein (DWF5)
   Cholesta-5,7-dien-3beta-ol Night + H+_c Night + NADH Night => Cholesterol Night + NAD+ Night  (cytosol Night)

1805. aldehyde dehydrogenase, mitochondrial (ALDH3)
   beta-Aminopropion aldehyde Night + H2O_c Night + NAD+ Night => NADH Night + beta-Alanine Night  (cytosol Night)

1806. aldehyde dehydrogenase, mitochondrial (ALDH3)
   Fatty acid Night + NADH Night => Aldehyde Night + H2O_c Night + NAD+ Night  (cytosol Night)

1807. nitrilase 2 (NIT2)
   Nitrile Night + 2 H2O_c Night => Carboxylate Night + NH3_c Night  (cytosol Night)

1808. GMP synthase [glutamine-hydrolyzing], putative / glutamine amidotransferase, putative
   ATP_c Night + NH3_c Night + Xanthosine 5'-phosphate Night => AMP_c Night + GMP Night + Pyrophosphate_c Night  (cytosol Night)

1809. acid phosphatase survival protein SurE, putative
   GMP Night + H2O_c Night => Guanosine Night + Orthophosphate_c Night  (cytosol Night)

1810. Guanosine ribohydrolase
   Guanosine Night + H2O_c Night => D-Ribose Night + Guanine Night  (cytosol Night)

1811. guanine deaminase
   Guanine Night + H2O_c Night => NH3_c Night + Xanthine Night  (cytosol Night)

1812. glutamine synthetase, putative
   ATP_c Night + NH3_c Night + Undecaprenyl-diphospho-N-acetylmuramoyl-(N-acetylglucosamine)-L-alanyl-D-glutamyl-L-lysyl-D-alanyl-D-alanine Night => Undecaprenyl-diphospho-N-acetylmuramoyl-(N-acetylglucosamine)-L-alanyl-D-glutaminyl-L-lysyl-D-alanyl-D-alanine Night + ADP_c Night + Orthophosphate_c Night  (cytosol Night)

1813. 3-phosphoshikimate 1-carboxyvinyltransferase, putative / 5-enolpyruvylshikimate-3-phosphate, putative / EPSP synthase, putative
   Phosphoenolpyruvate_c Night + Shikimate 3-phosphate Night <=> 5-O-(1-Carboxyvinyl)-3-phosphoshikimate Night + Orthophosphate_c Night  (cytosol Night)

1814. chorismate synthase, putative / 5-enolpyruvylshikimate-3-phosphate phospholyase, putative
   5-O-(1-Carboxyvinyl)-3-phosphoshikimate Night => Chorismate Night + Orthophosphate_c Night  (cytosol Night)

1815. anthranilate synthase beta subunit, putative
   Chorismate Night + L-Glutamine_c Night => Anthranilate Night + L-Glutamate_c Night + Pyruvate_c Night  (cytosol Night)

1816. branched-chain amino acid aminotransferase 1 / branched-chain amino acid transaminase 1 (BCAT1)
   L-Leucine Night + 2-Oxoglutarate_c Night <=> 4-Methyl-2-oxopentanoate Night + L-Glutamate_c Night  (cytosol Night)

1817. 2-oxoisovalerate dehydrogenase, putative / 3-methyl-2-oxobutanoate dehydrogenase, putative / branched-chain alpha-keto acid dehydrogenase E1 alpha subunit, putative
   4-Methyl-2-oxopentanoate Night + Lipoamide Night => S-(3-Methylbutanoyl)-dihydrolipoamide Night + CO2_c Night  (cytosol Night)

1818. branched chain alpha-keto acid dehydrogenase E2 subunit (din3)
   CoA_c Night + S-(3-Methylbutanoyl)-dihydrolipoamide Night => 3-Methylbutanoyl-CoA Night + Dihydrolipoamide Night  (cytosol Night)

1819. acyl-CoA dehydrogenase-related
   3-Methylbutanoyl-CoA Night + FAD Night => 3-Methylcrotonyl-CoA Night + FADH2 Night  (cytosol Night)

1820. enoyl-CoA hydratase/isomerase family protein
   3-Hydroxyisovaleryl-CoA Night <=> 3-Methylcrotonyl-CoA Night + H2O_c Night  (cytosol Night)

1821. methylcrotonyl-CoA carboxylase alpha chain, mitochondrial / 3-methylcrotonyl-CoA carboxylase 1 (MCCA)
   3-Methylcrotonyl-CoA Night + ATP_c Night + HCO3- Night => 3-Methylglutaconyl-CoA Night + ADP_c Night + Orthophosphate_c Night  (cytosol Night)

1822. Phosphatidylglycerophosphate phosphohydrolase
   H2O_c Night + Phosphatidylglycerophosphate Night <=> Phosphatidylglycerol Night + Orthophosphate_c Night  (cytosol Night)

1823. phosphatidate phosphatase
   H2O_c Night + Phosphatidate Night <=> 1,2-Diacyl-sn-glycerol Night + Orthophosphate_c Night  (cytosol Night)

1824. aminoalcoholphosphotransferase (AAPT1)
   1,2-Diacyl-sn-glycerol Night + CDP-ethanolamine Night => CMP Night + Phosphatidylethanolamine Night  (cytosol Night)

1825. aminoalcoholphosphotransferase (AAPT1)
   O-1-Alk-1-enyl-2-acyl-sn-glycero-3-phosphoethanolamine Night + CMP Night <=> 1-Alkenyl-2-acylglycerol Night + CDP-ethanolamine Night  (cytosol Night)

1826. aminoalcoholphosphotransferase (AAPT1)
   1-Alkyl-2-acylglycerol Night + CDP-ethanolamine Night => 1-Alkyl-2-acylglycerophosphoethanolamine Night + CMP Night  (cytosol Night)

1827. phospholipase D alpha 2 / PLD alpha 2 (PLDALPHA2) (PLD2) / choline phosphatase 2
   Phosphatidylethanolamine Night + H2O_c Night => Ethanolamine Night + Phosphatidate Night  (cytosol Night)

1828. ATP:ethanolamine O-phosphotransferase
   ATP_c Night + Ethanolamine Night => ADP_c Night + Ethanolamine phosphate Night  (cytosol Night)

1829. phosphoethanolamine N-methyltransferase 2, putative (NMT2)
   Ethanolamine phosphate Night + S-Adenosyl-L-methionine Night => N-Methylethanolamine phosphate Night + S-Adenosyl-L-homocysteine Night  (cytosol Night)

1830. phosphoethanolamine N-methyltransferase 2, putative (NMT2)
   N-Methylethanolamine phosphate Night + S-Adenosyl-L-methionine Night => Phosphodimethylethanolamine Night + S-Adenosyl-L-homocysteine Night  (cytosol Night)

1831. phosphoethanolamine N-methyltransferase 2, putative (NMT2)
   Phosphodimethylethanolamine Night + S-Adenosyl-L-methionine Night => Choline phosphate Night + S-Adenosyl-L-homocysteine Night  (cytosol Night)

1832. CTP:choline-phosphate cytidylyltransferase
   CTP_c Night + Choline phosphate Night => CDP-choline Night + Pyrophosphate_c Night  (cytosol Night)

1833. diacylglycerol cholinephosphotransferase
   CDP-choline Night + 1,2-Diacyl-sn-glycerol Night => CMP Night + Phosphatidylcholine Night  (cytosol Night)

1834. phospholipase D alpha 2 / PLD alpha 2 (PLDALPHA2) (PLD2) / choline phosphatase 2
   Phosphatidylcholine Night + H2O_c Night => Phosphatidate Night + Choline Night  (cytosol Night)

1835. choline monooxygenase, putative (CMO-like)
   Choline Night + 2 H+_c Night + Oxygen_c Night + 2 Reduced ferredoxin Night => Betaine aldehyde Night + 2 H2O_c Night + 2 Oxidized ferredoxin Night  (cytosol Night)

1836. betaine-aldehyde dehydrogenase, putative
   Betaine aldehyde Night + H2O_c Night + NAD+ Night => Betaine Night + H+_c Night + NADH Night  (cytosol Night)

1837. D-3-phosphoglycerate dehydrogenase, putative / 3-PGDH, putative
   3-Phospho-D-glycerate_c Night + NAD+ Night <=> 3-Phosphonooxypyruvate Night + H+_c Night + NADH Night  (cytosol Night)

1838. phosphoserine aminotransferase, putative
   O-Phospho-L-serine Night + 2-Oxoglutarate_c Night <=> 3-Phosphonooxypyruvate Night + L-Glutamate_c Night  (cytosol Night)

1839. branched-chain amino acid aminotransferase 1 / branched-chain amino acid transaminase 1 (BCAT1)
   L-Valine Night + 2-Oxoglutarate_c Night <=> 3-Methyl-2-oxobutanoic acid Night + L-Glutamate_c Night  (cytosol Night)

1840. ketopantoate hydroxymethyltransferase family protein
   3-Methyl-2-oxobutanoic acid Night + 5,10-Methylenetetrahydrofolate Night + H2O_c Night => 2-Dehydropantoate Night + Tetrahydrofolate Night  (cytosol Night)

1841. 2-oxoisovalerate dehydrogenase, putative / 3-methyl-2-oxobutanoate dehydrogenase, putative / branched-chain alpha-keto acid dehydrogenase E1 alpha subunit, putative
   Lipoamide Night + 3-Methyl-2-oxobutanoic acid Night => S-(2-Methylpropanoyl)-dihydrolipoamide Night + CO2_c Night  (cytosol Night)

1842. branched chain alpha-keto acid dehydrogenase E2 subunit (din3)
   CoA_c Night + S-(2-Methylpropanoyl)-dihydrolipoamide Night => 2-Methylpropanoyl-CoA Night + Dihydrolipoamide Night  (cytosol Night)

1843. acyl-CoA dehydrogenase-related
   2-Methylpropanoyl-CoA Night + FAD Night => 2-Methylprop-2-enoyl-CoA Night + FADH2 Night  (cytosol Night)

1844. enoyl-CoA hydratase/isomerase family protein
   2-Methylprop-2-enoyl-CoA Night + H2O_c Night => (S)-3-Hydroxyisobutyryl-CoA Night  (cytosol Night)

1845. succinate dehydrogenase
   FAD Night + Succinate_c Night <=> FADH2 Night + Fumarate Night  (cytosol Night)

1846. argininosuccinate lyase (AtArgH)
   N-(L-Arginino)succinate Night <=> Fumarate Night + L-Arginine Night  (cytosol Night)

1847. arginase, putative
   L-Arginine Night + H2O_c Night <=> L-Ornithine_c Night + Urea Night  (cytosol Night)

1848. ornithine carbamoyltransferase, chloroplast / ornithine transcarbamylase / OTCase (OTC)
   Carbamoyl phosphate Night + L-Ornithine_c Night => L-Citrulline_c Night + Orthophosphate_c Night  (cytosol Night) Closed in the default model.

1849. purine-nucleoside phosphorylase
   Adenosine Night + Orthophosphate_c Night <=> Adenine Night + alpha-D-Ribose 1-phosphate Night  (cytosol Night)

1850. phosphoglucomutase, cytoplasmic, putative / glucose phosphomutase, putative
   alpha-D-Ribose 1-phosphate Night <=> D-Ribose 5-phosphate Night  (cytosol Night)

1851. ribose 5-phosphate isomerase-related
   D-Ribose 5-phosphate Night <=> D-Ribulose 5-phosphate Night  (cytosol Night)

1852. phosphoribulokinase (PRK) / phosphopentokinase
   ATP_c Night + D-Ribulose 5-phosphate Night => D-Ribulose 1,5-bisphosphate Night + ADP_c Night  (cytosol Night)

1853. ribulose-phosphate 3-epimerase, cytosolic, putative / pentose-5-phosphate 3-epimerase, putative
   D-Ribulose 5-phosphate Night <=> D-Xylulose 5-phosphate Night  (cytosol Night)

1854. transketolase, putative
   D-Sedoheptulose 7-phosphate Night + (2R)-2-Hydroxy-3-(phosphonooxy)-propanal_c Night <=> D-Ribose 5-phosphate Night + D-Xylulose 5-phosphate Night  (cytosol Night)

1855. transketolase, putative
   (2R)-2-Hydroxy-3-(phosphonooxy)-propanal_c Night + beta-D-Fructose 6-phosphate Night <=> D-Erythrose 4-phosphate Night + D-Xylulose 5-phosphate Night  (cytosol Night)

1856. 2-dehydro-3-deoxyphosphoheptonate aldolase, putative / 3-deoxy-D-arabino-heptulosonate 7-phosphate synthase, putative / DAHP synthetase, putative
   D-Erythrose 4-phosphate Night + H2O_c Night + Phosphoenolpyruvate_c Night => 2-Dehydro-3-deoxy-D-arabino-heptonate 7-phosphate Night + Orthophosphate_c Night  (cytosol Night)

1857. 3-dehydroquinate synthase, putative
   2-Dehydro-3-deoxy-D-arabino-heptonate 7-phosphate Night => 3-Dehydroquinate Night + Orthophosphate_c Night  (cytosol Night)

1858. enolase, putative
   3-Dehydroquinate Night <=> 3-Dehydroshikimate Night + H2O_c Night  (cytosol Night)

1859. shikimate:NAD+ 3-oxidoreductase
   NAD+ Night + Shikimate Night <=> 3-Dehydroshikimate Night + H+_c Night + NADH Night  (cytosol Night)

1860. EMB3004,MEE32 (EMBRYO DEFECTIVE 3004), 3-dehydroquinate dehydratase, NADP binding , binding , catalytic, shikimate 5-dehydrogenase
   NADP+ Night + Shikimate Night <=> 3-Dehydroshikimate Night + H+_c Night + NADPH Night  (cytosol Night)

1861. bifunctional aspartate kinase/homoserine dehydrogenase / AK-HSDH
   L-Homoserine Night + NAD+ Night <=> L-Aspartate 4-semialdehyde Night + H+_c Night + NADH Night  (cytosol Night)

1862. NADH-ubiquinone oxidoreductase chain 3, putative
   Ubiquinol Night <=> 2 H+_c Night + Ubiquinone_c Night  (cytosol Night)

1863. bifunctional dihydrofolate reductase-thymidylate synthase 1 / DHFR-TS (THY-1)
   Dihydrofolate Night + NAD+ Night <=> Folate_c Night + H+_c Night + NADH Night  (cytosol Night)

1864. bifunctional dihydrofolate reductase-thymidylate synthase 1 / DHFR-TS (THY-1)
   Folate_c Night + NADH Night => NAD+ Night + Tetrahydrofolate Night  (cytosol Night)

1865. methylmalonate-semialdehyde dehydrogenase, putative
   (S)-Methylmalonate semialdehyde Night + CoA_c Night + NAD+ Night => CO2_c Night + H+_c Night + NADH Night + Propanoyl-CoA Night  (cytosol Night)

1866. trans-cinnamate 4-monooxygenase / cinnamic acid 4-hydroxylase (C4H) (CA4H) / cytochrome P450 73 (CYP73) (CYP73A5)
   H+_c Night + NADPH Night + Oxygen_c Night + trans-Cinnamate Night => 4-Coumarate Night + H2O_c Night + NADP+ Night  (cytosol Night)

1867. 4-coumarate--CoA ligase 1 / 4-coumaroyl-CoA synthase 1 (4CL1)
   4-Coumarate Night + ATP_c Night + CoA_c Night => AMP_c Night + Pyrophosphate_c Night + p-Coumaroyl-CoA Night  (cytosol Night)

1868. R00376N_c_Night
   dGTP_c Night <=> Pyrophosphate_c Night  (cytosol Night)

1869. chalcone and stilbene synthase family protein
   p-Coumaroyl-CoA Night + 3 Malonyl-CoA Night => Isosalipurpol Night + 3 CO2_c Night + 4 CoA_c Night  (cytosol Night)

1870. expressed protein
   Malonyl-CoA Night <=> Malonyl-[acyl-carrier protein] Night + CoA_c Night  (cytosol Night)

1871. 2-oxoglutarate dehydrogenase E1 component, putative / oxoglutarate decarboxylase, putative / alpha-ketoglutaric dehydrogenase, putative
   2-Oxoadipate Night + CoA_c Night + NAD+ Night => Glutaryl-CoA Night + CO2_c Night + H+_c Night + NADH Night  (cytosol Night)

1872. short-chain acyl-CoA oxidase
   FAD Night + Glutaryl-CoA Night => Crotonoyl-CoA Night + CO2_c Night + FADH2 Night  (cytosol Night)

1873. enoyl-CoA hydratase/isomerase family protein
   Crotonoyl-CoA Night + H2O_c Night => 3-Hydroxybutanoyl-CoA Night  (cytosol Night)

1874. short-chain acyl-CoA oxidase
   Acceptor Night + Glutaryl-CoA Night => CO2_c Night + Crotonoyl-CoA Night + Reduced acceptor Night  (cytosol Night)

1875. squalene monooxygenase, putative / squalene epoxidase, putative
   Oxygen_c Night + Reduced acceptor Night + Squalene Night => (S)-2,3-Epoxysqualene Night + Acceptor Night + H2O_c Night  (cytosol Night)

1876. omega-3 fatty acid desaturase, chloroplast (FAD7) (FADD)
   4-Hydroxybenzoate Night + Acceptor Night + H2O_c Night => 4-Hydroxybenzaldehyde Night + Reduced acceptor Night + Oxygen_c Night  (cytosol Night)

1877. omega-3 fatty acid desaturase, chloroplast (FAD7) (FADD)
   2 6-Hydroxynicotinate Night + Oxygen_c Night => 2 2,5-Dihydroxypyridine Night + 2 CO2_c Night  (cytosol Night)

1878. multi-copper oxidase type I family protein
   2 Ascorbate_c Night + Oxygen_c Night => 2 H2O_c Night + 2 L-Dehydroascorbate_c Night  (cytosol Night)

1879. purple acid phosphatase, putative
   FMN Night + H2O_c Night => Orthophosphate_c Night + Riboflavin_c Night  (cytosol Night)

1880. purine-nucleoside phosphorylase
   Guanosine Night + Orthophosphate_c Night <=> Guanine Night + alpha-D-Ribose 1-phosphate Night  (cytosol Night)

1881. purine-nucleoside phosphorylase
   Orthophosphate_c Night + Xanthosine Night <=> Xanthine Night + alpha-D-Ribose 1-phosphate Night  (cytosol Night)

1882. xanthine dehydrogenase, putative
   Xanthine Night + NADH Night => H2O_c Night + Hypoxanthine Night + NAD+ Night  (cytosol Night)

1883. CTP synthase, putative / UTP--ammonia ligase, putative
   ATP_c Night + H2O_c Night + L-Glutamine_c Night + UTP_c Night => ADP_c Night + CTP_c Night + L-Glutamate_c Night + Orthophosphate_c Night  (cytosol Night)

1884. ethanolamine-phosphate cytidylyltransferase, putative / phosphorylethanolamine transferase, putative / CTP:phosphoethanolamine cytidylyltransferase, putative
   CTP_c Night + Ethanolamine phosphate Night => CDP-ethanolamine Night + Pyrophosphate_c Night  (cytosol Night)

1885. cytidylyltransferase family
   3-Deoxy-D-manno-octulosonate Night + CTP_c Night => CMP-3-deoxy-D-manno-octulosonate Night + Pyrophosphate_c Night  (cytosol Night)

1886. 3-deoxy-D-manno-octulosonic acid transferase - related
   2,3,2'3'-Tetrakis(3-hydroxytetradecanoyl)-D-glucosaminyl-1,6-beta-D-glucosamine 1,4'-bisphosphate Night + CMP-3-deoxy-D-manno-octulosonate Night => 3-Deoxy-D-manno-octulosonyl-lipid IV(A) Night + CMP Night  (cytosol Night)

1887. 3-deoxy-D-manno-octulosonic acid transferase - related
   3-Deoxy-D-manno-octulosonyl-lipid IV(A) Night + CMP-3-deoxy-D-manno-octulosonate Night => Di[3-deoxy-D-manno-octulosonyl]-lipid IV(A) Night + CMP Night  (cytosol Night)

1888. ethanolamine-phosphate cytidylyltransferase, putative / phosphorylethanolamine transferase, putative / CTP:phosphoethanolamine cytidylyltransferase, putative
   (2-Aminoethyl)phosphonate Night + CTP_c Night => CMP-2-aminoethylphosphonate Night + Pyrophosphate_c Night  (cytosol Night)

1889. aminoalcoholphosphotransferase (AAPT1)
   Diacylglycerol Night + CMP-2-aminoethylphosphonate Night => Diacylglyceryl-2-aminoethylphosphonate Night + CMP Night  (cytosol Night)

1890. R00569_c_Night
   CTP_c Night + H2O_c Night => CDP Night + Orthophosphate_c Night  (cytosol Night)

1891. ribonucleoside-diphosphate reductase small chain, putative / ribonucleotide reductase, putative
   CDP Night + Thioredoxin Night => dCDP Night + H2O_c Night + Oxidized thioredoxin Night  (cytosol Night)

1892. asparagine synthetase 1 [glutamine-hydrolyzing] / glutamine-dependent asparagine synthetase 1 (ASN1)
   ATP_c Night + H2O_c Night + L-Aspartate_c Night + L-Glutamine_c Night => AMP_c Night + L-Asparagine Night + L-Glutamate_c Night + Pyrophosphate_c Night  (cytosol Night)

1893. asparaginyl-tRNA synthetase, cytoplasmic, putative / asparagine-tRNA ligase, putative
   ATP_c Night + L-Asparagine Night + tRNA(Asn)_c Night => AMP_c Night + L-Asparaginyl-tRNA(Asn)_c Night + Pyrophosphate_c Night  (cytosol Night)

1894. branched-chain amino acid aminotransferase 1 / branched-chain amino acid transaminase 1 (BCAT1)
   (S)-3-Methyl-2-oxopentanoic acid Night + L-Glutamate_c Night => 2-Oxoglutarate_c Night + L-Isoleucine Night  (cytosol Night)

1895. oxidoreductase, 2OG-Fe(II) oxygenase family protein
   2-Oxoglutarate_c Night + L-Proline Night + Oxygen_c Night => trans-4-Hydroxy-L-proline Night + CO2_c Night + Succinate_c Night  (cytosol Night)

1896. cystathionine gamma-synthase, chloroplast / O-succinylhomoserine (Thiol)-lyase (CGS)
   Sulfide Night + O-Succinyl-L-homoserine Night <=> L-Homocysteine Night + Succinate_c Night  (cytosol Night)

1897. 5-methyltetrahydropteroyltriglutamate--homocysteine methyltransferase, putative / vitamin-B12-independent methionine synthase, putative / cobalamin-independent methionine synthase, putative
   5-Methyltetrahydropteroyltri-L-glutamate Night + L-Homocysteine Night => Tetrahydropteroyltri-L-glutamate Night + L-Methionine Night  (cytosol Night)

1898. cystathionine beta-synthase
   L-Homocysteine Night + L-Serine_c Night => H2O_c Night + L-Cystathionine Night  (cytosol Night)

1899. sarcosine oxidase family protein
   Sarcosine Night + H2O_c Night + Oxygen_c Night => Formaldehyde Night + Glycine_c Night + H2O2 Night  (cytosol Night)

1900. tRNA synthetase class II (G, H, P and S) family protein
   ATP_c Night + Glycine_c Night + tRNA(Gly)_c Night => AMP_c Night + Glycyl-tRNA(Gly)_c Night + Pyrophosphate_c Night  (cytosol Night)

1901. branched chain alpha-keto acid dehydrogenase E2 subunit (din3)
   4-Hydroxyphenylacetyl-CoA Night + Glycine_c Night => 4-Hydroxyphenylacetylglycine Night + CoA_c Night  (cytosol Night)

1902. 4-coumarate--CoA ligase 1 / 4-coumaroyl-CoA synthase 1 (4CL1)
   3,4-Dihydroxy-trans-cinnamate Night + ATP_c Night + CoA_c Night => AMP_c Night + Caffeoyl-CoA Night + Pyrophosphate_c Night  (cytosol Night)

1903. caffeoyl-CoA 3-O-methyltransferase, putative
   Caffeoyl-CoA Night + S-Adenosyl-L-methionine Night => Feruloyl-CoA Night + S-Adenosyl-L-homocysteine Night  (cytosol Night)

1904. Coniferyl aldehyde:NADP+ oxidoreductase (CoA-cinnamoylating)
   Feruloyl-CoA Night + H+_c Night + NADPH Night => CoA_c Night + Coniferyl aldehyde Night + NADP+ Night  (cytosol Night)

1905. 4-coumarate--CoA ligase 1 / 4-coumaroyl-CoA synthase 1 (4CL1)
   Ferulate Night + ATP_c Night + CoA_c Night => AMP_c Night + Feruloyl-CoA Night + Pyrophosphate_c Night  (cytosol Night)

1906. chalcone and stilbene synthase family protein
   Feruloyl-CoA Night + 3 Malonyl-CoA Night => Homoeriodictyol chalcone Night + 3 CO2_c Night + 4 CoA_c Night  (cytosol Night)

1907. 4-coumarate--CoA ligase 1 / 4-coumaroyl-CoA synthase 1 (4CL1)
   Sinapate Night + ATP_c Night + CoA_c Night => Sinapoyl-CoA Night + AMP_c Night + Pyrophosphate_c Night  (cytosol Night)

1908. 2-Aminomuconate aminohydrolase
   NADPH Night + Sinapoyl-CoA Night => CoA_c Night + NADP+ Night + Sinapoyl aldehyde Night  (cytosol Night)

1909. 4-coumarate--CoA ligase 1 / 4-coumaroyl-CoA synthase 1 (4CL1)
   ATP_c Night + CoA_c Night + trans-Cinnamate Night => Cinnamoyl-CoA Night + AMP_c Night + Pyrophosphate_c Night  (cytosol Night)

1910. chalcone and stilbene synthase family protein
   Cinnamoyl-CoA Night + 3 Malonyl-CoA Night => Pinocembrin chalcone Night + 3 CO2_c Night + 4 CoA_c Night  (cytosol Night)

1911. 2-oxoacid dehydrogenase family protein
   Dihydrolipoamide Night + Glutaryl-CoA Night <=> CoA_c Night + S-Glutaryldihydrolipoamide Night  (cytosol Night)

1912. branched chain alpha-keto acid dehydrogenase E2 subunit (din3)
   S-(2-Methylbutanoyl)-dihydrolipoamide Night + CoA_c Night => 2-Methylbutanoyl-CoA Night + Dihydrolipoamide Night  (cytosol Night)

1913. acyl-CoA dehydrogenase-related
   2-Methylbutanoyl-CoA Night + FAD Night => 2-Methylbut-2-enoyl-CoA Night + FADH2 Night  (cytosol Night)

1914. enoyl-CoA hydratase/isomerase family protein
   2-Methylbut-2-enoyl-CoA Night + H2O_c Night => (2S,3S)-3-Hydroxy-2-methylbutanoyl-CoA Night  (cytosol Night)

1915. acetyl-CoA C-acyltransferase, putative / 3-ketoacyl-CoA thiolase, putative
   3alpha,7alpha,12alpha-Trihydroxy-5beta-24-oxocholestanoyl-CoA Night + CoA_c Night => Choloyl-CoA Night + Propanoyl-CoA Night  (cytosol Night)

1916. acetyl-CoA C-acyltransferase, putative / 3-ketoacyl-CoA thiolase, putative
   3alpha,7alpha-Dihydroxy-5beta-cholestanoyl-CoA Night + CoA_c Night => Chenodeoxycholoyl-CoA Night + Propanoyl-CoA Night  (cytosol Night)

1917. acetyl-CoA C-acyltransferase, putative / 3-ketoacyl-CoA thiolase, putative
   3alpha,7alpha-Dihydroxy-5beta-24-oxocholestanoyl-CoA Night + CoA_c Night => Chenodeoxyglycocholoyl-CoA Night + Propanoyl-CoA Night  (cytosol Night)

1918. branched chain alpha-keto acid dehydrogenase E2 subunit (din3)
   Benzoyl acetyl-CoA Night + CoA_c Night => S-Benzoate coenzyme A Night + Acetyl-CoA Night  (cytosol Night)

1919. branched chain alpha-keto acid dehydrogenase E2 subunit (din3)
   3-Oxopimeloyl-CoA Night + CoA_c Night => Acetyl-CoA Night + Glutaryl-CoA Night  (cytosol Night)

1920. short-chain acyl-CoA oxidase
   Acceptor Night + Glutaryl-CoA Night => Glutaconyl-1-CoA Night + Reduced acceptor Night  (cytosol Night)

1921. lycopene beta cyclase (LYC)
   gamma-Carotene Night + H+_c Night + Reduced acceptor Night => beta-Carotene Night + Acceptor Night  (cytosol Night)

1922. lycopene beta cyclase (LYC)
   Acceptor Night + H+_c Night + Neurosporene Night => beta-Zeacarotene Night + Reduced acceptor Night  (cytosol Night)

1923. zeta-carotene desaturase (ZDS1) / carotene 7,8-desaturase
   Neurosporene Night + Oxygen_c Night + Reduced acceptor Night => Lycopene Night + Acceptor Night + 2 H2O_c Night  (cytosol Night)

1924. zeta-carotene desaturase (ZDS1) / carotene 7,8-desaturase
   Acceptor Night + beta-Zeacarotene Night => Hydrogen Night + Reduced acceptor Night + gamma-Carotene Night  (cytosol Night)

1925. cytochrome P450, putative
   alpha-Pinene Night + Reduced acceptor Night => Myrtenol Night + Acceptor Night + H2O_c Night  (cytosol Night)

1926. ketose-bisphosphate aldolase class-II family protein
   2,6-Dihydroxycyclohexane-1-carboxyl-CoA Night + Acceptor Night => 6-Oxo-2-hydroxycyclohexane-1-carboxyl-CoA Night + Reduced acceptor Night  (cytosol Night)

1927. acyl-CoA thioesterase family protein
   6-Oxo-2-hydroxycyclohexane-1-carboxyl-CoA Night + H2O_c Night => 3-Hydroxypimeloyl-CoA Night  (cytosol Night)

1928. fatty acid desaturase family protein
   Dihydroceramide Night + Oxygen_c Night + Reduced acceptor Night => Acceptor Night + 2 H2O_c Night + N-Acylsphingosine Night  (cytosol Night)

1929. ketose-bisphosphate aldolase class-II family protein
   2-Hydroxy-4-isopropenylcyclohexane-1-carboxyl-CoA Night + Acceptor Night => 4-Isopropenyl-2-oxy-cyclohexanecarboxyl-CoA Night + Reduced acceptor Night  (cytosol Night)

1930. acyl-(acyl-carrier-protein) desaturase, putative / stearoyl-ACP desaturase, putative
   Hexadecanoyl-[acp] Night + Oxygen_c Night + Reduced acceptor Night => Hexadecenoyl-[acyl-carrier protein] Night + Acceptor Night + 2 H2O_c Night  (cytosol Night)

1931. ketose-bisphosphate aldolase class-II family protein
   Acceptor Night + Myrtenol Night + Oxygen_c Night => Myrtenal Night + 2 H2O_c Night + Reduced acceptor Night  (cytosol Night)

1932. enolase, putative
   2-Phospho-D-glycerate_c Night <=> H2O_c Night + Phosphoenolpyruvate_c Night  (cytosol Night)

1933. aminoacylase, putative / N-acyl-L-amino-acid amidohydrolase, putative
   N-Acetylornithine Night + H2O_c Night => Acetate_c Night + L-Ornithine_c Night  (cytosol Night)

1934. arginine biosynthesis protein ArgJ family
   L-Glutamate_c Night + N-Acetylornithine Night <=> L-Ornithine_c Night + N-Acetyl-L-glutamate Night  (cytosol Night)

1935. aspartate/glutamate/uridylate kinase family protein
   ATP_c Night + N-Acetyl-L-glutamate Night => N-Acetyl-L-glutamate 5-phosphate Night + ADP_c Night  (cytosol Night)

1936. fructose-1,6-bisphosphatase, putative / D-fructose-1,6-bisphosphate 1-phosphohydrolase, putative / FBPase, putative
   D-Fructose 1,6-bisphosphate Night + H2O_c Night => D-Fructose 6-phosphate Night + Orthophosphate_c Night  (cytosol Night)

1937. VTC2 (VITAMIN C DEFECTIVE 2)  [SP:Q8RWE8_ARATH]
   GDP-L-galactose Night + Orthophosphate_c Night => GDP Night + L-Galactose 1-phosphate Night  (cytosol Night)

1938. VTC4; 3'(2'),5'-bisphosphate nucleotidase/ L-galactose-1-phosphate phosphatase/ inositol or phosphatidylinositol phosphatase
   L-Galactose 1-phosphate Night + H2O_c Night => L-Galactose Night + Orthophosphate_c Night  (cytosol Night)

1939. L-galactose dehydrogenase (L-GalDH)
   L-Galactose Night + NAD+ Night => H+_c Night + L-Galactono-1,4-lactone Night + NADH Night  (cytosol Night)

1940. omega-3 fatty acid desaturase, chloroplast (FAD7) (FADD)
   19-Oxoandrost-4-ene-3,17-dione Night + H+_c Night + NADPH Night + Oxygen_c Night => Estrone Night + Formate Night + H2O_c Night + NADP+ Night  (cytosol Night)